Organism: Brevundimonas diminuta 470-4
Category: Metabolite Pathway / Metabolic
Propagated by homology from SMP0002093

## Description
NAD kinase is required for converting NAD to NADP in various organisms such as groups of archaea, eubacteria and eukaryotes. For example, NAD kinase has shown its important role for the growth in Salmonella enterica and the importance in E.coli. NADP can be converted back to NAD via facilitation of alkaline phosphatase with water (hydroxylation).

Pathway: NAD Phosphorylation and Dephosphorylation (SMP0357260)